bin42.mdl (vicru93/Community-scale-metabolic-modelling-in-AD): Glycerolipid metabolism
Organism: an organism or community that the file does not name
3 reactions and 6 genes.
The model file names no subsystems; reactions are grouped by the subsystem or pathway that their identifiers have in BiGG, VMH, KEGG or MetaCyc, so a group may be only a fragment of its pathway.

- NAD + Glycerol <=> NADH + H+ + Glycerone in the cytosol. glycerol:NAD+ 2-oxidoreductase (EC 1.1.1.6), encoded by bin42.fa_assembly.RAST.CDS.665_mRNA and bin42.fa_assembly.RAST.CDS.665.
- ATP + Glycerol => ADP + H+ + Glycerol-3-phosphate in the cytosol. ATP:glycerol 3-phosphotransferase (EC 2.7.1.30), encoded by bin42.fa_assembly.RAST.CDS.935 and bin42.fa_assembly.RAST.CDS.935_mRNA.
- NAD + Glycerol <=> NADH + H+ + D-Glyceraldehyde in the cytosol. Glycerol:NAD+ oxidoreductase (EC 1.1.1.72, 1.1.1.-, 1.1.1.1, 1.1.1.21), encoded by bin42.fa_assembly.RAST.CDS.1094 and bin42.fa_assembly.RAST.CDS.1094_mRNA.